One subsystem of AGORA2 Bacillus cereus BAG1O 1, a genome-scale metabolic model of Bacillus cereus BAG1O 1, version 2.01: 26 reactions and 16 genes.

1. Chorismate pyruvate lyase, EC 4.1.3.40
   chorismate -> 4-hydroxybenzoate + Pyruvate  (cytosol)

2. Hydroxybenzoate octaprenyltransferase, EC 2.5.1.39
   4-hydroxybenzoate + all-trans-Octaprenyl diphosphate -> 3-Octaprenyl-4-hydroxybenzoate + Diphosphate  (cytosol)

3. Octaprenyl-hydroxybenzoate decarboxylase, EC 4.1.1.-
   3-Octaprenyl-4-hydroxybenzoate + H+ -> 2-Octaprenylphenol + CO2  (cytosol)

4. 2-Octaprenylphenol hydroxylase (anaerobic)
   2-Octaprenylphenol + 2 ATP + 3 H2O + NAD+ -> 2-Octaprenyl-6-hydroxyphenol + 2 ADP + 3 H+ + NADH + 2 phosphate  (cytosol)

5. 2-octaprenyl-6-hydroxyphenol methylase, EC 2.1.1.222, 2.1.1.64
   2-Octaprenyl-6-hydroxyphenol + S-Adenosyl-L-methionine -> 2-Octaprenyl-6-methoxyphenol + S-Adenosyl-L-homocysteine + H+  (cytosol)
   Genes: WP_016079200.1 or IC7_RS18130

6. 2-octaprenyl-6-methoxyphenol hydroxylase (anaerobic), EC 1.14.13.-
   2-Octaprenyl-6-methoxyphenol + 2 ATP + 3 H2O + NAD+ -> 2-Octaprenyl-6-methoxy-1,4-benzoquinol + 2 ADP + 3 H+ + NADH + 2 phosphate  (cytosol)

7. 2-Octaprenyl-6-methoxy-benzoquinol methylase, EC 2.1.1.201
   2-Octaprenyl-6-methoxy-1,4-benzoquinol + S-Adenosyl-L-methionine -> 2-Octaprenyl-3-methyl-6-methoxy- 1,4-benzoquinol + S-Adenosyl-L-homocysteine + H+  (cytosol)

8. 2-Octaprenyl-3-methyl-6-methoxy-1,4-benzoquinol hydroxylase (anaerobic), EC 1.14.13.-
   2-Octaprenyl-3-methyl-6-methoxy- 1,4-benzoquinol + 2 ATP + 3 H2O + NAD+ -> 2-Octaprenyl-3-methyl-5-hydroxy-6-methoxy-1,4-benzoquinol + 2 ADP + 3 H+ + NADH + 2 phosphate  (cytosol)

9. 3-Dimethylubiquinonol 3-methyltransferase, EC 2.1.1.64
   2-Octaprenyl-3-methyl-5-hydroxy-6-methoxy-1,4-benzoquinol + S-Adenosyl-L-methionine -> S-Adenosyl-L-homocysteine + H+ + Ubiquinol-8  (cytosol)

10. S-adenosylmethione,2-demthylmenaquinone methyltransferase (menaquinone 7)
   S-Adenosyl-L-homocysteine + Menaquinol 7 + NADP+ -> 2-Demethylmenaquinone 7 + S-Adenosyl-L-methionine + NADPH  (cytosol)

11. 1,4-dihydroxy-2-naphthoate polyprenyltransferase, EC 2.5.1.74
   2-Demethylmenaquinone 7 + CO2 + NADH + Diphosphate -> 1,4-Dihydroxy-2-naphthoate + all-trans-Heptaprenyl diphosphate + NAD+  (cytosol)

12. 1,4-dihydroxy-2-naphthoate octaprenyltransferase (EC 2.5.1.74)
   1,4-Dihydroxy-2-naphthoate + Phytyl diphosphate <-> CO2 + Demethylphylloquinone + H+ + Diphosphate  (cytosol)
   Genes: WP_000425742.1

13. 2-heptaprenyl-1,4-naphthoquinone methyltransferase (EC 2.1.1.163), EC 2.1.1.-
   S-Adenosyl-L-methionine + Demethylphylloquinone <-> S-Adenosyl-L-homocysteine + H+ + phylloquinone  (cytosol)
   Genes: (IC7_RS01830 or IC7_RS15160) or (WP_016079200.1 or IC7_RS18130)

14. 1,4-dihydroxy-2-naphthoate octaprenyltransferase
   1,4-Dihydroxy-2-naphthoate + all-trans-Octaprenyl diphosphate -> 2-Demethylmenaquinone 8 + CO2 + H+ + Diphosphate  (cytosol)
   Genes: 1053167.3.5612.peg

15. S-adenosylmethione:2-demthylmenaquinone methyltransferase (menaquinone 8)
   2-Demethylmenaquinone 8 + S-Adenosyl-L-methionine -> S-Adenosyl-L-homocysteine + H+ + Menaquinone 8  (cytosol)
   Genes: IC7_RS15160 or IC7_RS01830

16. 1,4-dihydroxy-2-naphthoate octaprenyltransferase, EC 2.5.1.74
   1,4-Dihydroxy-2-naphthoate + H+ + all-trans-Octaprenyl diphosphate -> 2-Demethylmenaquinol 8 + CO2 + Diphosphate  (cytosol)
   Genes: WP_000425742.1

17. S-adenosylmethione:2-demthylmenaquinole methyltransferase (menaquinone 8), EC 2.1.1.163
   2-Demethylmenaquinol 8 + S-Adenosyl-L-methionine -> S-Adenosyl-L-homocysteine + H+ + Menaquinol 8  (cytosol)

18. 2 succinyl 6 hydroxy 2 4 cyclohexadiene 1 carboxylate synthase, EC 4.2.99.20, 2.2.1.9
   2-Oxoglutarate + H+ + Isochorismate <-> 2-Succinyl-6-hydroxy-2,4-cyclohexadiene-1-carboxylate + CO2 + Pyruvate  (cytosol)

19. O-succinylbenzoate-CoA synthase, EC 4.2.1.-
   2-Succinyl-6-hydroxy-2,4-cyclohexadiene-1-carboxylate -> H2O + o-Succinylbenzoate  (cytosol)
   Genes: 1053167.3.5606.peg

20. o-succinylbenzoate-CoA ligase, EC 6.2.1.26
   ATP + CoA + o-Succinylbenzoate -> AMP + Diphosphate + O-Succinylbenzoyl-CoA  (cytosol)
   Genes: 1053167.3.5607.peg

21. 1,4-dihydroxy-2-naphthoyl-CoA synthase
   H+ + O-Succinylbenzoyl-CoA -> 1,4-Dihydroxy-2-naphthoyl-CoA + H2O  (cytosol)
   Genes: IC7_RS09475 or (WP_000775439.1 or IC7_RS24720)

22. 1,4-dihydroxy-2-naphthoyl-CoA hydrolase
   1,4-Dihydroxy-2-naphthoyl-CoA + H2O -> CoA + 1,4-Dihydroxy-2-naphthoate + H+  (cytosol)
   Genes: 1053167.3.5651.peg

23. naphthoate synthase, EC 4.1.3.36
   O-Succinylbenzoyl-CoA -> CoA + 1,4-Dihydroxy-2-naphthoate  (cytosol)
   Genes: 1053167.3.5608.peg

24. isochorismate synthase, EC 5.4.99.6
   chorismate <-> Isochorismate  (cytosol)
   Genes: 1053167.3.5611.peg

25. 2-succinyl-5-enolpyruvyl-6-hydroxy-3-cyclohexene-1-carboxylic-acid synthase, EC 2.2.1.9
   2-Oxoglutarate + H+ + Isochorismate -> 2-Succinyl-5-enolpyruvyl-6-hydroxy-3-cyclohexene-1-carboxylate + CO2  (cytosol)
   Genes: 1053167.3.5610.peg

26. 2-succinyl-6-hydroxy-2,4-cyclohexadiene-1-carboxylate synthase, EC 4.2.99.20
   2-Succinyl-5-enolpyruvyl-6-hydroxy-3-cyclohexene-1-carboxylate -> 2-Succinyl-6-hydroxy-2,4-cyclohexadiene-1-carboxylate + Pyruvate  (cytosol)
   Genes: 1053167.3.5609.peg

Subsystem: Ubiquinone and other terpenoid-quinone biosynthesis